ethylene glycol degradation in an organism or community that the file does not name
Subsystem of VYCS01-draft (chinnyy/Gapseq_sponge_MAGs), a genome-scale metabolic model of an organism or community that the file does not name. It holds 4 reactions and 1 gene.

reaction | equation | compartment | EC | gene rule | PMID
rxn01305_c0: 1,2-Ethanediol:NAD+ oxidoreductase | NAD + 1,2-Ethanediol ⇌ H+ + NADH + Glycolaldehyde | cytosol | 1.1.1.77 | contig_1_1021073_1020132 | -
rxn01615_c0: Propane-1,2-diol:NAD+ oxidoreductase | NAD + 1,2-Propanediol ⇌ H+ + NADH + L-Lactaldehyde | cytosol | 1.1.1.77 | contig_1_1021073_1020132 | -
rxn15317_c0: (S)-Propane-1,2-diol:NAD+ oxidoreductase | NAD + (2S)-propane-1,2-diol ⇌ H+ + NADH + L-Lactaldehyde | cytosol | 1.1.1.77 | contig_1_1021073_1020132 | -
rxn02209_c0: (R)-Propane-1,2-diol:NAD+ oxidoreductase | NAD + (R)-1,2-Propanediol ⇌ H+ + NADH + D-Lactaldehyde | cytosol | 1.1.1.77 | contig_1_1021073_1020132 | -